Tyrosine metabolism in Olsenella uli DSM 7084
Subsystem of AGORA 1.03 Olsenella uli DSM 7084, a genome-scale metabolic model of Olsenella uli DSM 7084. It holds 6 reactions and 9 genes.

reaction | equation | compartment | EC | gene rule | PMID
34DHOXPEGOX: 3, 4-Dihydroxyphenylethyleneglycol:NAD+ Oxidoreductase | 3,4-Dihydroxymandelaldehyde + H+ + NADH <-> 3,4-Dihydroxyphenylethyleneglycol + NAD+ | cytosol | 1.1.1.1 | g.2670.peg.443 or g.2670.peg.1429 or g.2670.peg.1367 or g.2670.peg.1333 or g.2670.peg.677 | -
3HLYTCL: 3-Hydroxy-L-Tyrosine Carboxy-Lyase | L-dopa + H+ -> CO2 + dopaminium(1+) | cytosol | 4.1.1.28 | g.2670.peg.141 | -
L_AROND: Arogenate dehydrogenase (NAD+) | L-Arogenate + NAD+ <-> CO2 + NADH + L-tyrosine | cytosol | - | 633147.4.peg.859 | -
L_ARONR: Arogenate dehydrogenase (NADP+) | L-Arogenate + NADP+ <-> CO2 + NADPH + L-tyrosine | cytosol | - | g.2670.peg.1263 | -
TYRCBOX: L-Tyrosine Carboxy-Lyase | H+ + L-tyrosine -> CO2 + tyraminium | cytosol | 4.1.1.25, 4.1.1.28 | g.2670.peg.141 | -
TYRTA: Tyrosine Transaminase | 2-Oxoglutarate + L-tyrosine <-> 3-(4-hydroxyphenyl)pyruvate + L-glutamate(1-) | cytosol | 2.6.1.1, 2.6.1.5, 2.6.1.57 | 633147.4.peg.1310 | -

Genes: g.2670.peg.443, g.2670.peg.1429, g.2670.peg.1367, g.2670.peg.1333, g.2670.peg.677, g.2670.peg.141, 633147.4.peg.859, g.2670.peg.1263, 633147.4.peg.1310